Tyrosine metabolism in Escherichia coli 93 0624
Subsystem of AGORA2 Escherichia coli 93 0624, a genome-scale metabolic model of Escherichia coli 93 0624, version 2.01. It holds 19 reactions and 31 genes.

1. 3, 4-Dihydroxyphenylethyleneglycol:NAD+ Oxidoreductase (34DHOXPEGOX), EC 1.1.1.1
   3,4-Dihydroxymandelaldehyde + H+ + NADH ⇌ 3,4-Dihydroxyphenylethyleneglycol + NAD+  (cytosol)
   Genes: EC930624_RS21825 or EC930624_RS13525 or WP_000737339.1 or WP_000855625.1 or EC930624_RS10765 or EC930624_RS13080 or EC930624_RS03115

2. 3-Hydroxyphenylacetate,NADH:oxygen oxidoreductase (3-hydroxylating) (3HPHACOX), EC 1.14.13.3
   3-Hydroxyphenylacetate + H+ + NADH + O2 → (3,4-dihydroxyphenyl)acetate + H2O + NAD+  (cytosol)
   Genes: EC930624_RS16610

3. 3,4-dihydroxyphenylacetate 2,3-dioxygenase (DHPDO), EC 1.13.11.15
   (3,4-dihydroxyphenyl)acetate + O2 → 5-Carboxymethyl-2-hydroxymuconate semialdehyde + H+  (cytosol)
   Genes: (EC930624_RS16640 or WP_000516990.1) or (WP_000516990.1 or EC930624_RS16640)

4. 4 carboxy 2 hydroxymuconate 6 semialdehyde dehydrogenase (4C2HM6SADH), EC 1.1.1.312
   5-Carboxymethyl-2-hydroxymuconate semialdehyde + H2O + NAD+ → 5-Carboxymethyl-2-hydroxymuconate + 2 H+ + NADH  (cytosol)
   Genes: EC930624_RS16645 or WP_000757512.1

5. 5 carboxymethyl 2 hydroxymuconate delta isomerase (5CM2HMUDI), EC 5.3.3.10
   5-Carboxymethyl-2-hydroxymuconate ⇌ 5-Carboxy-2-oxohept-3-enedioate  (cytosol)
   Genes: EC930624_RS16635

6. 5 carboxy 2 oxohept 3 enedioate decarboxylation (5C2O3EDDC), EC 4.1.1.68
   5-Carboxy-2-oxohept-3-enedioate + H+ → 2-Hydroxyhepta-2-4-dienedioate + CO2  (cytosol)
   Genes: EC930624_RS16650

7. 2-hydroxyhepta-2,4-diene-1,7-dioate isomerase (HHDDI), EC 4.1.1.68
   2-Hydroxyhepta-2-4-dienedioate ⇌ 2-Oxohept-3-ene-1,7-dioate  (cytosol)
   Genes: EC930624_RS16650 or WP_000679095.1

8. 2-oxo-hept-3-ene-1,7-dioate hydratase (OHEDH), EC 4.2.1.-
   2-Oxohept-3-ene-1,7-dioate + H2O → 2,4-Dihydroxyhept-2-enedioate  (cytosol)
   Genes: EC930624_RS16630 or WP_000459750.1

9. 2,4-dihydroxyhept-2-ene-1,7-dioic acid aldolase (DHEDAA), EC 4.1.2.52
   2,4-Dihydroxyhept-2-enedioate → Pyruvate + Succinic semialdehyde  (cytosol)
   Genes: EC930624_RS16625

10. Arogenate dehydrogenase (NAD+) (L_AROND), EC 1.3.1.43
   L-Arogenate + NAD+ ⇌ CO2 + NADH + L-tyrosine  (cytosol)
   Genes: 869680.4.3282_10_23.peg

11. 2-iminoacetate synthase (2IMZS)
   S-Adenosyl-L-methionine + NADPH + L-tyrosine ⇌ 5-Deoxyadenosine + H+ + Iminoglycine + L-methionine + NADP+ + p-Cresol  (cytosol)
   Genes: 869680.4.4924.peg

12. Tyrosine Transaminase (TYRTA), EC 2.6.1.1, 2.6.1.5, 2.6.1.57, 2.6.1.9
   2-Oxoglutarate + L-tyrosine ⇌ 3-(4-hydroxyphenyl)pyruvate + L-glutamate  (cytosol)
   Genes: 869680.4.1254_21.peg or 869680.4.1729_21.peg or 869680.4.2159_20.peg or 869680.4.4854_16.peg or 869680.4.967_21.peg

13. 4-Hydroxyphenylpyruvate:Oxygen Oxidoreductase (34HPPOR), EC 1.13.11.27
   3-(4-hydroxyphenyl)pyruvate + O2 → CO2 + homogentisate  (cytosol)
   Genes: EC930624_RS10470 or EC930624_RS10470

14. 4-Hydroxyphenylpyruvate:oxygen oxidoreductase (decarboxylating) (34HPPORdc)
   2 3-(4-hydroxyphenyl)pyruvate + O2 → 2 4-hydroxyphenylacetate + 2 CO2  (cytosol)
   Genes: WP_000815362.1

15. 4-hydroxyphenylacetate,nadh[c]:oxygen oxidoreductase (3-hydroxylating) (4HP34DHPD), EC 1.14.13.3
   4-hydroxyphenylacetate + H+ + NADH + O2 → (3,4-dihydroxyphenyl)acetate + H2O + NAD+  (cytosol)
   Genes: EC930624_RS16610

16. 3-Maleylpyruvate cis-trans-isomerase (MPTI)
   Maleylpyruvate ⇌ 3-Fumarylpyruvate  (cytosol)
   Genes: WP_000861334.1 or WP_000969363.1

17. prephenate dehydrogenase (PPND), EC 1.3.1.12
   NAD+ + Prephenate → 3-(4-hydroxyphenyl)pyruvate + CO2 + NADH  (cytosol)
   Genes: 869680.4.3282_10_23.peg

18. PrephenateNADP+ oxidoreductase(decarboxylating) (PPND2), EC 1.3.1.13
   NADP+ + Prephenate → 3-(4-hydroxyphenyl)pyruvate + CO2 + NADPH  (cytosol)
   Genes: EC930624_RS09325

19. Tyramine:Oxygen Oxidoreductase (Deaminating) (Flavin-Containing) (Cytosol) (TYROXDAc), EC 1.4.3.21, 1.4.3.4, 1.4.9.2, 1.4.99.4
   H2O + O2 + Tyramine → (4-hydroxyphenyl)acetaldehyde + Hydrogen peroxide + Ammonium  (cytosol)
   Genes: EC930624_RS18610

Genes: 869680.4.4924.peg, EC930624_RS21825, EC930624_RS13525, WP_000737339.1, WP_000855625.1, EC930624_RS10765, EC930624_RS13080, EC930624_RS03115, EC930624_RS10470, WP_000815362.1, EC930624_RS16610, EC930624_RS16645, WP_000757512.1, EC930624_RS16650, EC930624_RS16635, EC930624_RS16625, EC930624_RS16640, WP_000516990.1, WP_000679095.1, 869680.4.3282_10_23.peg, WP_000861334.1, WP_000969363.1, EC930624_RS16630, WP_000459750.1, EC930624_RS09325, EC930624_RS18610, 869680.4.1254_21.peg, 869680.4.1729_21.peg, 869680.4.2159_20.peg, 869680.4.4854_16.peg, 869680.4.967_21.peg